Purine metabolism in Streptococcus dysgalactiae subsp. equisimilis
Subsystem of 119602.564 (emmamglass/Bacterial_Pathogens_GENRE_Database), a genome-scale metabolic model of Streptococcus dysgalactiae subsp. equisimilis. It holds 85 reactions and 97 genes.
The model file names no subsystems; reactions are grouped by the subsystem or pathway that their identifiers have in BiGG, VMH, KEGG or MetaCyc, so a group may be only a fragment of its pathway.
Gene identifiers with a prefix, such as pvo:PVOR_12075, appear to be sequence matches in KEGG and can belong to other species.

1. Adp-Ribose Pyrophosphatase, EC 3.6.1.-, 3.6.1.13, 3.6.1.21
   ADPribose + H2O => AMP + 2 H+ + ribose-5-phosphate  (cytosol)
   Genes: pvo:PVOR_12075 or sds:SDEG_0485

2. ATP:IDP phosphotransferase, EC 2.7.4.6
   IDP + ATP <=> ITP + ADP  (cytosol)
   Genes: sds:SDEG_1223

3. Inosine 5'-triphosphate pyrophosphohydrolase, EC 3.6.1.-, 3.6.1.19, 3.6.1.8
   H2O + ITP => PPi + 2 H+ + IMP  (cytosol)
   Genes: sds:SDEG_0414 or ntr:B0W44_04475

4. 5'-AMP nucleotidase, EC 3.1.3.5, 3.1.3.99
   H2O + IMP <=> Inosine + Phosphate  (cytosol)
   Genes: bih:BIP78_1623 or sda:GGS_0797 or paee:R70331_06225 or tme:Tmel_0123 or bcir:C2I06_22655

5. Adenosine Deaminase, EC 3.5.4.4
   H2O + H+ + Adenosine <=> NH3 + Inosine  (cytosol)
   Genes: sda:GGS_0667

6. Inosinase, EC 3.2.2.1, 3.2.2.2
   H2O + Inosine <=> HYXN + beta-D-Ribofuranose  (cytosol)
   Genes: sds:SDEG_0227

7. Hypoxanthine Phosphoribosyltransferase, EC 2.4.2.8
   HYXN + PRPP => IMP + PPi + H+  (cytosol)
   Genes: sds:SDEG_0014

8. IMP dehydrogenase, EC 1.1.1.205
   H2O + NAD + IMP <=> NADH + H+ + XMP  (cytosol)
   Genes: psyt:DSAG12_03661 or sdg:SDE12394_10980 or mew:MSWAN_1264

9. Xanthosine 5'-Phosphate Phosphohydrolase, EC 3.1.3.5
   H2O + XMP => Xanthosine + Phosphate  (cytosol)
   Genes: bih:BIP78_1623 or sda:GGS_0797 or paee:R70331_06225 or tme:Tmel_0123 or bcir:C2I06_22655

10. RXN0-363, EC 3.2.2.1, 3.2.2.8
   H2O + Xanthosine <=> D-Ribose + XAN  (cytosol)
   Genes: sds:SDEG_0227

11. Xmp:Pyrophosphate Phosphoribosyltransferase, EC 2.4.2.22, 2.4.2.8
   XAN + PRPP => XMP + PPi + H+  (cytosol)
   Genes: sds:SDEG_0014 or pchi:PC41400_10305 or sdc:SDSE_0932

12. Gmp Synthetase, EC 6.3.4.1, 6.3.5.2
   ATP + NH3 + XMP => PPi + AMP + 3 H+ + GMP  (cytosol)
   Genes: sda:GGS_0939

13. 5'-AMP nucleotidase, EC 3.1.3.5
   H2O + GMP <=> Guanosine + Phosphate  (cytosol)
   Genes: bih:BIP78_1623 or sda:GGS_0797 or paee:R70331_06225 or tme:Tmel_0123 or bcir:C2I06_22655

14. Guanosine ribohydrolase, EC 3.2.2.1
   H2O + Guanosine <=> Guanine + beta-D-Ribofuranose  (cytosol)
   Genes: sds:SDEG_0227

15. Diphosphate 5-Phospho-Alpha-D-Ribosyltransferase, EC 2.4.2.22, 2.4.2.7, 2.4.2.8
   Guanine + PRPP => GMP + PPi + H+  (cytosol)
   Genes: sds:SDEG_0014 or pchi:PC41400_10305 or sdc:SDSE_0932 or sds:SDEG_1278 or syf:Synpcc7942_2454

16. Inosine-5'-Phosphate:Nadp+ Oxidoreductase (Aminating), EC 1.6.6.8, 1.7.1.7
   NADPH + 2 H+ + GMP => NADP + NH3 + IMP  (cytosol)
   Genes: sds:SDEG_0894

17. ADENYLOSUCCINATE-SYNTHASE-RXN, EC 6.3.4.4
   GTP + L-Aspartate + IMP => Phosphate + GDP + 2 H+ + Adenylosuccinate  (cytosol)
   Genes: sds:SDEG_0167

18. 6-N-(1,2-dicarboxyethyl)AMP AMP-lyase, EC 4.3.2.2
   Adenylosuccinate <=> AMP + Fumarate  (cytosol)
   Genes: sds:SDEG_0055

19. 6-N-(1,2-Dicarboxyethyl)Amp Amp-Lyase, EC 4.3.2.2
   SAICAR <=> Fumarate + AICAR  (cytosol)
   Genes: sds:SDEG_0055

20. 10-Formyltetrahydrofolate:5'-phosphoribosyl-5-amino-4-, EC 2.1.2.3
   10-Formyltetrahydrofolate + AICAR <=> FAICAR + Tetrahydrofolate  (cytosol)
   Genes: sda:GGS_0046

21. Phosphoribosylglycinamide Formyltransferase, EC 2.1.2.2
   10-Formyltetrahydrofolate + GAR <=> H+ + Tetrahydrofolate + N-Formyl-GAR  (cytosol)
   Genes: sdg:SDE12394_00140

22. Phosphoribosylformylglycinamidine Synthase, EC 6.3.5.3
   N-Formyl-GAR + H2O + ATP + L-Glutamine => 5'-Phosphoribosylformylglycinamidine + ADP + Phosphate + L-Glutamate + H+  (cytosol)
   Genes: sdg:SDE12394_00125

23. Phosphoribosylformylglycinamidine Cyclo-Ligase, EC 6.3.3.1
   ATP + 5'-Phosphoribosylformylglycinamidine <=> ADP + Phosphate + H+ + AIR  (cytosol)
   Genes: ruk:A4V00_16220 or sdc:SDSE_0049 or bpro:PMF13cell1_05378

24. 5-Amino-1-(5-Phospho-D-Ribosyl)Imidazole:Carbon-Dioxide Ligase (Adp-Forming), EC 6.3.4.18
   AIR + ATP + H2CO3 => 5-phosphoribosyl-5-carboxyaminoimidazole + ADP + Phosphate + 2 H+  (cytosol)
   Genes: sds:SDEG_0053

25. IMP 1,2-hydrolase (decyclizing), EC 2.1.2.3, 3.5.4.10
   FAICAR => H2O + IMP  (cytosol)
   Genes: sda:GGS_0046

26. Guanylate Kinase, EC 2.7.4.8
   ATP + H+ + GMP <=> ADP + GDP  (cytosol)
   Genes: sds:SDEG_1697

27. Deoxyguanosine:orthophosphate ribosyltransferase, EC 2.4.2.1, 2.4.2.4
   Guanine + deoxyribose-1-phosphate => Phosphate + Deoxyguanosine  (cytosol)
   Genes: sds:SDEG_1189 or sph:MGAS10270_Spy0756

28. Purine Nucleoside Phosphorylase, EC 2.4.2.1, 2.4.2.15
   Guanine + Ribose 1-phosphate => Phosphate + Guanosine  (cytosol)
   Genes: sds:SDEG_1189 or sph:MGAS10270_Spy0756

29. N-Ribosyladenine Ribohydrolase, EC 3.2.2.1, 3.2.2.7
   H2O + Adenosine <=> Adenine + beta-D-Ribofuranose  (cytosol)
   Genes: sds:SDEG_0227

30. ADENPRIBOSYLTRAN-RXN, EC 2.4.2.7, 2.4.2.8
   PRPP + Adenine => PPi + AMP + H+  (cytosol)
   Genes: sds:SDEG_0014 or sds:SDEG_1278 or syf:Synpcc7942_2454

31. Purine Nucleoside Phosphorylase, EC 2.4.2.1
   Phosphate + Adenosine <=> Adenine + Ribose 1-phosphate  (cytosol)
   Genes: sds:SDEG_1189 or sph:MGAS10270_Spy0756

32. Deoxyadenosine:orthophosphate ribosyltransferase, EC 2.4.2.1
   Adenine + deoxyribose-1-phosphate => Phosphate + Deoxyadenosine  (cytosol)
   Genes: sds:SDEG_1189 or sph:MGAS10270_Spy0756

33. Deoxyadenosine Aminohydrolase, EC 3.5.4.4
   H2O + H+ + Deoxyadenosine <=> Deoxyinosine + NH3  (cytosol)
   Genes: sda:GGS_0667

34. ATP:deoxyadenosine 5'-phosphotransferase, EC 2.7.1.76
   ATP + Deoxyadenosine <=> ADP + H+ + dAMP  (cytosol)
   Genes: ldb:Ldb2196

35. 2'-Deoxyadenosine 5'-monophosphate phosphohydrolase, EC 3.1.3.5
   dAMP + H2O => Deoxyadenosine + Phosphate  (cytosol)
   Genes: bih:BIP78_1623 or sda:GGS_0797 or paee:R70331_06225 or tme:Tmel_0123 or bcir:C2I06_22655

36. Atp:Damp Phosphotransferase, EC 2.7.4.11, 2.7.4.3
   ATP + H+ + dAMP <=> ADP + dADP  (cytosol)
   Genes: sds:SDEG_0092

37. Dadp Phosphotransferase, EC 2.7.4.6
   dADP + ATP <=> dATP + ADP  (cytosol)
   Genes: sds:SDEG_1223

38. dATP:pyruvate 2-O-phosphotransferase, EC 2.7.1.40
   Phosphoenolpyruvate + H+ + dADP <=> Pyruvate + dATP  (cytosol)
   Genes: sds:SDEG_1094

39. GTP:pyruvate 2-O-phosphotransferase, EC 2.7.1.40
   GDP + Phosphoenolpyruvate + H+ <=> Pyruvate + GTP  (cytosol)
   Genes: sds:SDEG_1094

40. dATP:pyruvate O2-phosphotransferase, EC 2.7.1.40
   Phosphoenolpyruvate + H+ + dGDP <=> Pyruvate + dGTP  (cytosol)
   Genes: sds:SDEG_1094

41. Dgdp Phosphotransferase, EC 2.7.4.6
   dGDP + ATP <=> dGTP + ADP  (cytosol)
   Genes: sds:SDEG_1223

42. 2'-Deoxyguanosine 5'-triphosphate diphosphohydrolase, EC 3.6.1.-, 3.6.1.19
   H2O + dGTP => PPi + 2 H+ + dGMP  (cytosol)
   Genes: sds:SDEG_0414 or ntr:B0W44_04475

43. 2'-Deoxyguanosine 5'-monophosphate phosphohydrolase, EC 3.1.3.5
   dGMP + H2O => Deoxyguanosine + Phosphate  (cytosol)
   Genes: bih:BIP78_1623 or sda:GGS_0797 or paee:R70331_06225 or tme:Tmel_0123 or bcir:C2I06_22655

44. Dgmp Phosphotransferase, EC 2.7.4.12, 2.7.4.8
   ATP + H+ + dGMP <=> ADP + dGDP  (cytosol)
   Genes: sds:SDEG_1697

45. 2'-Deoxyguanosine 5'-diphosphate:oxidized-thioredoxin, EC 1.17.4.1
   GDP + trdrd <=> H2O + dGDP + trdox  (cytosol)
   Genes: aci:ACIAD0724 or sdg:SDE12394_02300 or sds:SDEG_0474 or sdg:SDE12394_07420 or jpo:G7058_09485 or sds:SDEG_1423 or abi:Aboo_1160

46. 2'-Deoxyadenosine 5'-diphosphate:oxidized-thioredoxin, EC 1.17.4.1
   ADP + trdrd <=> H2O + dADP + trdox  (cytosol)
   Genes: aci:ACIAD0724 or sdg:SDE12394_02300 or sds:SDEG_0474 or sdg:SDE12394_07420 or jpo:G7058_09485 or sds:SDEG_1423 or abi:Aboo_1160

47. Inosine:Phosphate Alpha-D-Ribosyltransferase, EC 2.4.2.1, 2.4.2.15
   HYXN + Ribose 1-phosphate => Phosphate + Inosine  (cytosol)
   Genes: sds:SDEG_1189 or sph:MGAS10270_Spy0756

48. Xanthosine:Orthophosphate Ribosyltransferase, EC 2.4.2.-, 2.4.2.1
   XAN + Ribose 1-phosphate => Phosphate + Xanthosine  (cytosol)
   Genes: sds:SDEG_1189 or sph:MGAS10270_Spy0756

49. GMP synthase, EC 6.3.5.2
   H2O + ATP + L-Glutamine + XMP => PPi + AMP + L-Glutamate + 3 H+ + GMP  (cytosol)
   Genes: sda:GGS_0939

50. Deoxyinosine:orthophosphate ribosyltransferase, EC 2.4.2.1, 2.4.2.4
   HYXN + deoxyribose-1-phosphate => Phosphate + Deoxyinosine  (cytosol)
   Genes: sds:SDEG_1189 or sph:MGAS10270_Spy0756

51. ATP:ADP phosphatransferase
   =>
   Genes: sds:SDEG_1223 Closed in the default model.

52. Gdp Phosphotransferase, EC 2.7.4.6
   ATP + GDP <=> GTP + ADP  (cytosol)
   Genes: sds:SDEG_1223

53. Atp:Didp Phosphotransferase, EC 2.7.4.6
   dIDP + ATP <=> dITP + ADP  (cytosol)
   Genes: sds:SDEG_1223

54. 2'-Deoxyinosine-5'-triphosphate pyrophosphohydrolase, EC 3.6.1.-, 3.6.1.19
   H2O + dITP => dIMP + PPi + 2 H+  (cytosol)
   Genes: sds:SDEG_0414 or ntr:B0W44_04475

55. 3.6.4.9-RXN, EC 3.6.1.15, 3.6.1.3, 3.6.1.5
   H2O + ATP => ADP + Phosphate + H+  (cytosol)
   Genes: abut:Ami103574_10230 or cspu:CGC55_05215 or sdg:SDE12394_04765 or sda:GGS_1591 or asan:AWM72_03570 or smn:SMA_1967 or ahz:APS56_08255 or cbe:Cbei_4802 or saf:SULAZ_1426

56. 5'-Nucleotidase, EC 3.1.3.5
   H2O + AMP => Adenosine + Phosphate  (cytosol)
   Genes: bih:BIP78_1623 or sda:GGS_0797 or paee:R70331_06225 or tme:Tmel_0123 or bcir:C2I06_22655

57. Deoxyadenosine 5'-Triphosphate:Dna Deoxynucleotidyltransferase (Dna-Directed), EC 2.7.7.7
   PPi => dATP  (cytosol)
   Genes: rrs:RoseRS_1899 or sdg:SDE12394_07545 or sds:SDEG_1096 or sdg:SDE12394_00010 or sda:GGS_1845 or wvi:Weevi_0757 or kyr:CVV65_00195 or sdc:SDSE_0255 or sdg:SDE12394_07360 or kbs:EPA93_43445 or sds:SDEG_1915 or sdg:SDE12394_02165

58. Deoxyguanosine 5'-Triphosphate:Dna Deoxynucleotidyltransferase (Dna-Directed), EC 2.7.7.7
   PPi => dGTP  (cytosol)
   Genes: rrs:RoseRS_1899 or sdg:SDE12394_07545 or sds:SDEG_1096 or sdg:SDE12394_00010 or sda:GGS_1845 or wvi:Weevi_0757 or kyr:CVV65_00195 or sdc:SDSE_0255 or sdg:SDE12394_07360 or kbs:EPA93_43445 or sds:SDEG_1915 or sdg:SDE12394_02165

59. Adenylokinase, EC 2.7.4.3
   ATP + AMP + H+ <=> 2 ADP  (cytosol)
   Genes: sds:SDEG_0092

60. Polyribonucleotide:Phosphate Guanylyltransferase, EC 2.7.7.8
   Phosphate => GDP  (cytosol)
   Genes: sds:SDEG_0259 or sdq:SDSE167_0266

61. Polyribonucleotide:Phosphate Adenylyltransferase, EC 2.7.7.8
   Phosphate => ADP  (cytosol)
   Genes: sds:SDEG_0259 or sdq:SDSE167_0266

62. AMP polynucleotidylexotransferase, EC 2.7.7.19, 2.7.7.48, 2.7.7.6
   PPi => ATP  (cytosol)
   Genes: coo:CCU_27490 or sds:SDEG_1696 or sda:GGS_0123 or sds:SDEG_0328 or spg:SpyM3_0075 or sdq:SDSE167_0099

63. Gtp:Rna Guanylyltransferase (Dna-Directed), EC 2.7.7.48, 2.7.7.6
   PPi => GTP  (cytosol)
   Genes: coo:CCU_27490 or sds:SDEG_1696 or sda:GGS_0123 or sds:SDEG_0328 or spg:SpyM3_0075 or sdq:SDSE167_0099

64. 5-carboxyamino-1-(5-phospho-D-ribosyl)imidazole carboxymutase, EC 5.4.99.18
   5'-Phosphoribosyl-4-carboxy-5-aminoimidazole => 5-phosphoribosyl-5-carboxyaminoimidazole + H+  (cytosol)
   Genes: sdc:SDSE_0055

65. 2',3'-Cyclic GMP 3'-nucleotidohydrolase, EC 3.1.4.16
   2',3'-Cyclic GMP + H2O <=> Gp + H+  (cytosol)
   Genes: sdg:SDE12394_01000 or bcir:C2I06_22655

66. 3'-nucleotidase (GMP), EC 3.1.3.6
   H2O + Gp => Phosphate + Guanosine  (cytosol)
   Genes: sdg:SDE12394_01000 or bcir:C2I06_22655

67. 2',3'-Cyclic AMP 3'-nucleotidohydrolase, EC 3.1.4.16
   2',3'-Cyclic AMP + H2O <=> 3'-AMP + H+  (cytosol)
   Genes: sdg:SDE12394_01000 or bcir:C2I06_22655

68. 3'-Adenosine monophosphate phosphohydrolase, EC 3.1.3.6
   H2O + 3'-AMP => Phosphate + Adenosine  (cytosol)
   Genes: sdg:SDE12394_01000 or bcir:C2I06_22655

69. Gtp Diphosphokinase, EC 2.7.6.5
   ATP + GTP <=> Guanosine 5'-triphosphate,3'-diphosphate + AMP + 2 H+  (cytosol)
   Genes: sdg:SDE12394_01005 or sds:SDEG_0886

70. Guanosine-5'-Triphosphate,3'-Diphosphate Pyrophosphatase, EC 3.6.1.11, 3.6.1.40
   H2O + Guanosine 5'-triphosphate,3'-diphosphate => Phosphate + H+ + Guanosine 3',5'-bis(diphosphate)  (cytosol)
   Genes: tav:G4V39_10830

71. Guanosine-3',5'-bis(diphosphate) 3'-pyrophosphohydrolase, EC 3.1.7.2
   Guanosine 3',5'-bis(diphosphate) + H2O => PPi + GDP  (cytosol)
   Genes: sdg:SDE12394_01005 or ral:Rumal_2551

72. Adenylate Cyclase, Nucleus, EC 4.6.1.1
   ATP => cAMP + PPi + H+  (cytosol)
   Genes: rhl:LPU83_pLPU83d0820 or aba:Acid345_2395 or lst:LSS_10438 or lfs:HFV01_24045 or ter:Tery_3412 or bof:FQV39_14950 or dfl:DFE_0830

73. Guanylate Cyclase, Nucleus, EC 4.6.1.1, 4.6.1.2
   GTP => cGMP + PPi + H+  (cytosol)
   Genes: rhl:LPU83_pLPU83d0820 or aba:Acid345_2395 or lst:LSS_10438 or lfs:HFV01_24045 or ter:Tery_3412 or bof:FQV39_14950 or dfl:DFE_0830

74. Sulfate Adenylyltransferase, EC 2.7.7.4
   PPi + APS => Sulfate + ATP  (cytosol)
   Genes: gur:Gura_3828 or cfm:BJL90_12025 or bvl:BF3285c1_0489 or fer:FNB15_04195 or rpe:RPE_1761

75. Adenylylsulfate Kinase, EC 2.7.1.25
   ATP + APS <=> ADP + 3-phosphoadenylylsulfate + H+  (cytosol)
   Genes: gur:Gura_3828 or cfm:BJL90_12025 or bvl:BF3285c1_0489 or fer:FNB15_04195 or rpe:RPE_1761

76. ATP:carbamate phosphotransferase, EC 2.7.2.2
   ADP + 2 H+ + Carbamoylphosphate => ATP + CO2 + NH3  (cytosol)
   Genes: sdg:SDE12394_08015

77. XTP pyrophosphohydrolase, EC 3.6.1.-, 3.6.1.19, 3.6.1.66
   XTP + H2O => PPi + 2 H+ + XMP  (cytosol)
   Genes: sds:SDEG_0414 or ntr:B0W44_04475

78. GTP diphosphohydrolase (diphosphate-forming), EC 3.6.1.19, 3.6.1.8
   H2O + GTP => PPi + 2 H+ + GMP  (cytosol)
   Genes: sds:SDEG_0414 or ntr:B0W44_04475

79. 1-(5'-Phosphoribosyl)-5-Amino-4-Imidazolecarboxamide:Pyrophosphate Phosphoribosyltransferase, EC 2.4.2.7
   5-Amino-4-imidazolecarboxyamide + PRPP => AICAR + PPi + H+  (cytosol)
   Genes: sds:SDEG_1278 or syf:Synpcc7942_2454

80. Urate,Nadh:Oxygen Oxidoreductase (5-Hydroxyisourate Forming), EC 1.14.13.113
   Urate + NADH + O2 + H+ => 5-Hydroxyisourate + H2O + NAD  (cytosol)
   Genes: kgy:EHF36_08190

81. APS:ATP adenylyltransferase, EC 2.7.7.53
   ATP + APS => AppppA + Sulfate + H+  (cytosol)
   Genes: mmal:CKJ54_13250

82. ADP:ATP adenylyltransferase, EC 2.7.7.53
   ATP + ADP => Phosphate + H+ + AppppA  (cytosol)
   Genes: mmal:CKJ54_13250

83. Glutamine Ribosylpyrophosphate 5-Phosphate Amidotransferase, EC 2.4.2.14
   H2O + L-Glutamine + PRPP => PPi + L-Glutamate + H+ + 5-Phosphoribosylamine  (cytosol)
   Genes: sdc:SDSE_0048

84. Phosphoribosylglycinamide Synthetase, EC 6.3.4.13
   5-Phosphoribosylamine + ATP + Glycine => ADP + Phosphate + H+ + GAR  (cytosol)
   Genes: sds:SDEG_0051

85. Phosphoribosylaminoimidazole-Succinocarboxamide Synthetase, EC 6.3.2.6
   ATP + L-Aspartate + 5'-Phosphoribosyl-4-carboxy-5-aminoimidazole => ADP + Phosphate + 2 H+ + SAICAR  (cytosol)
   Genes: sdc:SDSE_0046